Pathway: Tryptophan metabolism - Streptococcus suis S735 (serotype 2)
KEGG pathway sup00380
Organism: Streptococcus suis S735 (serotype 2) (Prokaryotes > Bacteria > Bacilli > Streptococcus)
Genes are placed on KEGG's reference pathway by orthology. The organism may not use every step.
Class: Metabolism > Amino acid metabolism

[Reactions]
(Indol-3-yl)acetamide => Indole-3-acetate. (Indol-3-yl)acetamide + H2O <=> Indole-3-acetate + Ammonia (R03096, EC 3.5.1.4). Catalysed by amidase: YYK_01330.
2-Oxoadipate => Glutaryl-CoA. 2-Oxoadipate + CoA + NAD+ <=> Glutaryl-CoA + CO2 + NADH + H+ (R01933, EC 1.2.1.-). Catalysed by dihydrolipoyl dehydrogenase: YYK_07840.
Acetoacetyl-CoA => Acetyl-CoA. 2 Acetyl-CoA <=> CoA + Acetoacetyl-CoA (R00238, EC 2.3.1.9). Catalysed by acetyl-CoA C-acetyltransferase: YYK_06940.
